# Propanoate metabolism - Nostoc sp. ATCC 53789
KEGG pathway nost00640
Organism: Nostoc sp. ATCC 53789 (Prokaryotes > Bacteria > Cyanobacteriota > Nostoc)
Projected from a reference pathway through KEGG orthologs, so not all of it need apply to this organism.
Class: Metabolism > Carbohydrate metabolism

## Reactions
  Oxaloacetate + Propanoyl-CoA <=> 2-Methylcitrate. 2-Methylcitrate + CoA <=> Propanoyl-CoA + Oxaloacetate + H2O (R00931, EC 2.3.3.5). Catalysed by 2-methylcitrate synthase: GJB62_11395.
  (Z)-But-2-ene-1,2,3-tricarboxylate <=> (2S,3R)-3-Hydroxybutane-1,2,3-tricarboxylate. (2S,3R)-3-Hydroxybutane-1,2,3-tricarboxylate <=> (Z)-But-2-ene-1,2,3-tricarboxylate + H2O (R04425, EC 4.2.1.99). Catalysed by aconitate hydratase 2 / 2-methylisocitrate dehydratase: acnB (GJB62_04170).
  Propanoyl-CoA <=> Propionyladenylate. Propionyladenylate + CoA <=> AMP + Propanoyl-CoA (R00926, EC 6.2.1.1). Catalysed by acetyl-CoA synthetase: acs (GJB62_09425).
  Propionyladenylate <=> Propanoate. ATP + Propanoate <=> Diphosphate + Propionyladenylate (R01354, EC 6.2.1.1). Catalysed by acetyl-CoA synthetase: acs.
  Enzyme N6-(dihydrolipoyl)lysine => Enzyme N6-(lipoyl)lysine. Enzyme N6-(dihydrolipoyl)lysine + NAD+ <=> Enzyme N6-(lipoyl)lysine + NADH + H+ (R07618, EC 1.8.1.4). Catalysed by dihydrolipoyl dehydrogenase: lpdA (GJB62_19225).
  Propanoate <=> Propanoyl phosphate. ATP + Propanoate <=> ADP + Propanoyl phosphate (R01353, EC 2.7.2.1). Catalysed by acetate kinase: GJB62_14120.
  beta-Alanine <=> 3-Oxopropanoate. beta-Alanine + 2-Oxoglutarate <=> 3-Oxopropanoate + L-Glutamate (R00908, EC 2.6.1.19). Catalysed by 4-aminobutyrate aminotransferase: GJB62_25140.
  Acetyl-CoA => Malonyl-CoA. ATP + Acetyl-CoA + HCO3- <=> ADP + Orthophosphate + Malonyl-CoA (R00742, EC 6.4.1.2). Catalysed by acetyl-CoA carboxylase, biotin carboxylase subunit: accC (GJB62_10485); acetyl-CoA carboxylase carboxyl transferase subunit alpha: GJB62_28355; acetyl-CoA carboxylase carboxyl transferase subunit beta: GJB62_24315; acetyl-CoA carboxylase biotin carboxyl carrier protein: accB (GJB62_03170).
  Succinate <=> Succinyl-CoA. ATP + Succinate + CoA <=> ADP + Orthophosphate + Succinyl-CoA (R00405, EC 6.2.1.5). Catalysed by succinyl-CoA synthetase alpha subunit: GJB62_22250; succinyl-CoA synthetase beta subunit: GJB62_22260.
